One subsystem of GCA_900475675.1 (dienerlab/2026_strain_course), a genome-scale metabolic model of an organism or community that the file does not name: 21 reactions and 4 genes.

reaction | equation | compartment | EC | gene rule | PMID
ATP:2'-deoxy-5-hydroxymethylcytidine-5'-diphosphate phosphotransferase | ATP + 2'-Deoxy-5-hydroxymethylcytidine-5'-diphosphate <-> ADP + 2'-Deoxy-5-hydroxymethylcytidine-5'-triphosphate | cytosol | 2.7.4.6 | LS483403_1_1123 | -
ATP:UDP phosphotransferase | ATP + UDP <-> ADP + UTP | cytosol | 2.7.4.6 | LS483403_1_1123 | -
Anaerobic Uridine desoxribonucleotide-triphosphate reductase | H+ + UTP + Formate -> H2O + CO2 + dUTP | cytosol | 1.1.98.6 | LS483403_1_1669 | -
ATP:dUDP phosphotransferase | ATP + dUDP <-> ADP + dUTP | cytosol | 2.7.4.6 | LS483403_1_1123 | -
ATP:GDP phosphotransferase | ATP + GDP <-> ADP + GTP | cytosol | 2.7.4.6 | LS483403_1_1123 | -
ATP:nucleoside-diphosphate phosphotransferase | ATP + NDP <-> ADP + NTP | cytosol | 2.7.4.6 | LS483403_1_1123 | -
ATP:CDP phosphotransferase | ATP + CDP <-> ADP + CTP | cytosol | 2.7.4.6 | LS483403_1_1123 | -
Anaerobic Cytosine desoxribonucleotide-triphosphate reductase | H+ + Formate + CTP -> H2O + CO2 + dCTP | cytosol | 1.1.98.6 | LS483403_1_1669 | -
ATP:dCDP phosphotransferase | ATP + dCDP <-> ADP + dCTP | cytosol | 2.7.4.6 | LS483403_1_1123 | -
ATP:IDP phosphotransferase | ATP + IDP <-> ADP + ITP | cytosol | 2.7.4.6 | LS483403_1_1123 | -
ATP:dTDP phosphotransferase | ATP + dTDP <-> ADP + TTP | cytosol | 2.7.4.6 | LS483403_1_1123 | -
ATP:dIDP phosphotransferase | ATP + dIDP <-> ADP + dITP | cytosol | 2.7.4.6 | LS483403_1_1123 | -
Anaerobic Adenosine desoxribonucleotide-triphosphate reductase | H+ + ATP + Formate -> H2O + CO2 + dATP | cytosol | 1.1.98.6 | LS483403_1_1669 | -
ATP:dADP phosphotransferase | ATP + dADP <-> ADP + dATP | cytosol | 2.7.4.6 | LS483403_1_1123 | -
Anaerobic Guanine desoxribonucleotide-triphosphate reductase | H+ + Formate + GTP -> H2O + CO2 + dGTP | cytosol | 1.1.98.6 | LS483403_1_1669 | -
ATP:dGDP phosphotransferase | ATP + dGDP <-> ADP + dGTP | cytosol | 2.7.4.6 | LS483403_1_1123 | -
2'-Deoxyadenosine 5'-diphosphate:oxidized-thioredoxin 2'-oxidoreductase | ADP + trdrd -> H2O + dADP + trdox | cytosol | 1.17.4.1 | LS483403_1_536 and LS483403_1_537 | -
2'-Deoxyribonucleoside diphosphate:oxidized-thioredoxin 2'-oxidoreductase | H2O + trdox + 2'-Deoxyribonucleoside diphosphate <-> trdrd + Ribonucleoside diphosphate | cytosol | 1.17.4.1 | LS483403_1_536 and LS483403_1_537 | -
2'-Deoxyguanosine 5'-diphosphate:oxidized-thioredoxin 2'-oxidoreductase | GDP + trdrd -> H2O + dGDP + trdox | cytosol | 1.17.4.1 | LS483403_1_536 and LS483403_1_537 | -
2'-Deoxyuridine 5'-diphosphate:oxidized-thioredoxin 2'-oxidoreductase | UDP + trdrd -> H2O + dUDP + trdox | cytosol | 1.17.4.1 | LS483403_1_536 and LS483403_1_537 | -
2'-Deoxycytidine diphosphate:oxidized-thioredoxin 2'-oxidoreductase | CDP + trdrd -> H2O + dCDP + trdox | cytosol | 1.17.4.1 | LS483403_1_536 and LS483403_1_537 | -

Genes: LS483403_1_1123, LS483403_1_536, LS483403_1_537, LS483403_1_1669

Subsystem: adenosine deoxyribonucleotides de novo biosynthesis II